AGORA2 Escherichia coli KTE6: Drug metabolism
Organism: Escherichia coli KTE6
182 reactions and 4 genes.

1. 1-hydroxy S-ibuprofen beta-glucuronidase
   1-hydroxy S-ibuprofen-glucuronide + Water → 1-hydroxy S-ibuprofen + D-glucuronate + proton  (cytosol)
   Genes: 1169327.3.4001_56.peg

2. 1-OH-midazolam-glucuronide beta-glucuronidase
   1-OH-midazolam-glucuronide + Water → 1-OH-midazolam + D-glucuronate  (cytosol)
   Genes: 1169327.3.4001_56.peg

3. 2-hydroxy-atorvastatin-acyl-glucuronide beta-glucuronidase
   2-hydroxy-atorvastatin-acyl-glucuronide + Water → 2-hydroxy-atorvastatin-acid / ortho-hydroxy-atorvastatin acid + D-glucuronate + proton  (cytosol)
   Genes: 1169327.3.4001_56.peg

4. 2-hydroxy-atorvastatin-lactone-glucuronide beta-glucuronidase
   2-hydroxy-atorvastatin-lactone-glucuronide + Water → 2-hydroxy-atorvastatin-lactone / ortho-hydroxy-atorvastatin lactone + D-glucuronate  (cytosol)
   Genes: 1169327.3.4001_56.peg

5. 2-hydroxy-S-ibuprofen beta-glucuronidase
   2-hydroxy S-ibuprofen-glucuronide + Water → 2-hydroxy-S-ibuprofen + D-glucuronate + proton  (cytosol)
   Genes: 1169327.3.4001_56.peg

6. 2-Hydroxy Carbamazepine Glucuronide beta-glucuronidase
   2-Hydroxy Carbamazepine Glucuronide + Water → 2-Hydroxycarbamazepine + D-glucuronate  (cytosol)
   Genes: 1169327.3.4001_56.peg

7. 2-Hydroxymetronidazole Glucuronide beta-glucuronidase
   2-Hydroxymetronidazole Glucuronide + Water → 2-Hydroxymetronidazole + D-glucuronate  (cytosol)
   Genes: 1169327.3.4001_56.peg

8. 3-hydroxy S-ibuprofen beta-glucuronidase
   3-hydroxy S-ibuprofen-glucuronide + Water → 3-hydroxy S-ibuprofen + D-glucuronate + proton  (cytosol)
   Genes: 1169327.3.4001_56.peg

9. 3-Hydroxy Carbamazepine Glucuronide beta-glucuronidase
   3-Hydroxy Carbamazepine Glucuronide + Water → 3-Hydroxycarbamazepine + D-glucuronate  (cytosol)
   Genes: 1169327.3.4001_56.peg

10. 3-Hydroxydesloratadine Glucuronide beta-glucuronidase
   3-Hydroxydesloratadine Glucuronide + Water → 3-Hydroxydesloratadine + D-glucuronate  (cytosol)
   Genes: 1169327.3.4001_56.peg

11. 3-Hydroxy N-Desethylamiodarone Glucuronide (3-Hydroxy_MDEA_Glc) (M15) beta-glucuronidase
   3-Hydroxy N-Desethylamiodarone Glucuronide (3-Hydroxy_MDEA_Glc) (M15) + Water → 3-Hydroxy N-Desethylamiodarone (3-Hydroxy_MDEA) (M8) + D-glucuronate  (cytosol)
   Genes: 1169327.3.4001_56.peg

12. 3-Hydroxymorphinan O-Glucuronide beta-glucuronidase
   3-Hydroxymorphinan O-Glucuronide + Water → 3-Hydroxymorphinan + D-glucuronate  (cytosol)
   Genes: 1169327.3.4001_56.peg

13. 4-Dehydroxytempol 1-O-Glucuronide beta-glucuronidase
   4-Dehydroxytempol 1-O-Glucuronide + Water → 4-Dehydroxytempol + D-glucuronate + proton  (cytosol)
   Genes: 1169327.3.4001_56.peg

14. 4-OH-midazolam-glucuronide beta-glucuronidase
   4-OH-midazolam-glucuronide + Water → 4-OH-midazolam + D-glucuronate  (cytosol)
   Genes: 1169327.3.4001_56.peg

15. 4-Hydroxydiclofenac Glucuronide beta-glucuronidase
   4-Hydroxydiclofenac Glucuronide + Water → 4-Hydroxydiclofenac + D-glucuronate + proton  (cytosol)
   Genes: 1169327.3.4001_56.peg

16. 4-Hydroxybenzyl Ketoprofen Glucuronide beta-glucuronidase
   4-Hydroxybenzyl Ketoprofen Glucuronide + Water → 4-Hydroxybenzyl Ketoprofen + D-glucuronate + proton  (cytosol)
   Genes: 1169327.3.4001_56.peg

17. 4-Hydroxy Levamisole Glucuronide beta-glucuronidase
   4-Hydroxy Levamisole Glucuronide + Water → 4-Hydroxy Levamisole (M1) + D-glucuronate  (cytosol)
   Genes: 1169327.3.4001_56.peg

18. 4-Hydroxymethamphetamine Glucuronide beta-glucuronidase
   4-Hydroxymethamphetamine Glucuronide + Water → 4-Hydroxymethamphetamine + D-glucuronate + proton  (cytosol)
   Genes: 1169327.3.4001_56.peg

19. 4-Hydroxypropranolol Glucuronide beta-glucuronidase
   4-Hydroxypropranolol Glucuronide + Water → 4-Hydroxypropanolol + D-glucuronate  (cytosol)
   Genes: 1169327.3.4001_56.peg

20. 4-Hydroxy Triazolam Glucuronide beta-glucuronidase
   4-Hydroxy Triazolam Glucuronide + Water → 4-Hydroxytriazolam + D-glucuronate  (cytosol)
   Genes: 1169327.3.4001_56.peg

21. 4-Hydroxyvoriconazole Glucuronide beta-glucuronidase
   4-Hydroxyvoriconazole Glucuronide + Water → 4-Hydroxyvoriconazole + D-glucuronate + proton  (cytosol)
   Genes: 1169327.3.4001_56.peg

22. Dihydrouracil Dehydrogenase (NADP) (5,6-dihydro-fluorouracil)
   5,6-Dihydro-5-fluorouracil + Nicotinamide adenine dinucleotide phosphate ⇌ 5-Fluorouracil + proton + Nicotinamide adenine dinucleotide phosphate - reduced  (cytosol)
   Genes: 1169327.3.4684_36.peg

23. 5-hydroxy-fluvastatin-glucuronide beta-glucuronidase
   5-hydroxy-fluvastatin-glucuronide + Water → 5-hydroxy-fluvastatin + D-glucuronate  (cytosol)
   Genes: 1169327.3.4001_56.peg

24. 5-Hydroxy-Sulfapyridine-O-Glucuronide beta-glucuronidase
   5-Hydroxy-Sulfapyridine-O-Glucuronide + Water → 5-Hydroxy-Sulfapyridine + D-glucuronate + proton  (cytosol)
   Genes: 1169327.3.4001_56.peg

25. 6-beta-OH-gliclazide-glucuronide beta-glucuronidase
   6-beta-OH-gliclazide-glucuronide + Water → 6-beta-OH-gliclazide + D-glucuronate  (cytosol)
   Genes: 1169327.3.4001_56.peg

26. 6-hydroxy-fluvastatin-glucuronide beta-glucuronidase
   6-hydroxy-fluvastatin-glucuronide + Water → 6-hydroxy-fluvastatin + D-glucuronate  (cytosol)
   Genes: 1169327.3.4001_56.peg

27. 7-beta-OH-gliclazide beta-glucuronidase
   7-beta-OH-gliclazide-glucuronide + Water → 7-beta-OH-gliclazide + D-glucuronate  (cytosol)
   Genes: 1169327.3.4001_56.peg

28. 7-hydroxy-Efavirenz Glucuronide beta-glucuronidase
   7-hydroxy-Efavirenz Glucuronide + Water → 7-hydroxy-Efavirenz + D-glucuronate + proton  (cytosol)
   Genes: 1169327.3.4001_56.peg

29. 8 14-Dihydroxyefavirenz Glucuronide beta-glucuronidase
   8,14-Dihydroxyefavirenz Glucuronide + Water → 8,14-Dihydroxyefavirenz + D-glucuronate + proton  (cytosol)
   Genes: 1169327.3.4001_56.peg

30. 8-hydroxy-Efavirenz Glucuronide beta-glucuronidase
   8-hydroxy-Efavirenz Glucuronide + Water → 8-hydroxy-Efavirenz + D-glucuronate + proton  (cytosol)
   Genes: 1169327.3.4001_56.peg

31. 5-aminosalicylic acid acetylation
   5-Aminosalicylic Acid (Mesalamine) + Acetyl-CoA → N-Acetyl-5-Aminosalicylic Acid + Coenzyme A  (cytosol)
   Genes: 1169327.3.3891_48.peg

32. Acetaminophen glucuronide beta-glucuronidase
   Acetaminophen glucuronide + Water → acetaminophen/ paracetamol + D-glucuronate  (cytosol)
   Genes: 1169327.3.4001_56.peg

33. Acetaminophen Glucuronide beta-glucuronidase
   Acetaminophen Glucuronide + Water → acetaminophen/ paracetamol + D-glucuronate  (cytosol)
   Genes: 1169327.3.4001_56.peg

34. Acetyl 4-Aminobenzoylglycine Glucuronide beta-glucuronidase
   Acetyl 4-Aminobenzoylglycine Glucuronide + Water → Acetyl 4-Aminobenzoylglycine + D-glucuronate  (cytosol)
   Genes: 1169327.3.4001_56.peg

35. Glycerone Phosphate Phosphohydrolase (Fostamatinib), periplasmatic
   O2 [periplasm] + R788 (Fostamatinib) [periplasm] → Carbon dioxide [periplasm] + proton [cytosol] + hydrogenphosphate [cytosol] + R406 [periplasm]

36. 4-Hydroxyalprazolam Glucuronide beta-glucuronidase
   4-Hydroxyalprazolam Glucuronide + Water → 4-Hydroxyalprazolam + D-glucuronate  (cytosol)
   Genes: 1169327.3.4001_56.peg

37. Alpha-Hydroxyalprazolam Glucuronide beta-glucuronidase
   Alpha-Hydroxyalprazolam Glucuronide + Water → Alpha-Hydroxyalprazolam + D-glucuronate  (cytosol)
   Genes: 1169327.3.4001_56.peg

38. Desmethylalfentanil Glucuronide (AM14 Glucuronide) beta-glucuronidase
   Desmethylalfentanil Glucuronide (AM14 Glucuronide) + Water → Desmethylalfentanil (AM14) + D-glucuronate + proton  (cytosol)
   Genes: 1169327.3.4001_56.peg

39. AM1c-glucuronide (cyclosporine) beta-glucuronidase
   AM1c-glucuronide (cyclosporine) + Water → AM1c (cyclosporine) + D-glucuronate  (cytosol)
   Genes: 1169327.3.4001_56.peg

40. N-(4-Hydroxyphenyl)Propanamide Glucuronide (AM5 Glucuronide) beta-glucuronidase
   N-(4-Hydroxyphenyl)Propanamide Glucuronide (AM5 Glucuronide) + Water → N-(4-Hydroxyphenyl)Propanamide (AM5) + D-glucuronate + proton  (cytosol)
   Genes: 1169327.3.4001_56.peg

41. Desmethylnoralfentanil Glucuronide (AM6 Glucuronide) beta-glucuronidase
   Desmethylnoralfentanil Glucuronide (AM6 Glucuronide) + Water → Desmethylnoralfentanil (AM6) + D-glucuronate + proton  (cytosol)
   Genes: 1169327.3.4001_56.peg

42. Carboxylamiodarone Glucuronide (M19) beta-glucuronidase
   Carboxylamiodarone Glucuronide (M19) + Water → Carboxylamiodarone (M12) + D-glucuronate + proton  (cytosol)
   Genes: 1169327.3.4001_56.peg

43. Amiodarone Glucuronide (M16) beta-glucuronidase
   Amiodarone Glucuronide (M16) + Water → Amiodarone + D-glucuronate + proton  (cytosol)
   Genes: 1169327.3.4001_56.peg

44. Amantadine M6 Glucuronide beta-glucuronidase
   Amantadine M6 Glucuronide + Water → Oxidation Product Of M3 M6 + D-glucuronate  (cytosol)
   Genes: 1169327.3.4001_56.peg

45. 4-Aminobenzoylglycine Glucuronide beta-glucuronidase
   4-Aminobenzoylglycine Glucuronide + Water → 4-Aminobenzoylglycine + D-glucuronate  (cytosol)
   Genes: 1169327.3.4001_56.peg

46. atorvastatin-acyl-glucuronide / G2 beta-glucuronidase
   atorvastatin-acyl-glucuronide / G2 → atorvastatin-lactone + D-glucuronate  (cytosol)
   Genes: 1169327.3.4001_56.peg

47. atorvastatin-ether-glucuronide -G1 beta-glucuronidase
   atorvastatin-ether-glucuronide -G1 + 2 Water → atorvastatin-acid + 2 D-glucuronate  (cytosol)
   Genes: 1169327.3.4001_56.peg

48. atorvastatin-lactone-ether-glucuronide / G3 beta-glucuronidase
   atorvastatin-lactone-ether-glucuronide / G3 + Water → atorvastatin-lactone + D-glucuronate  (cytosol)
   Genes: 1169327.3.4001_56.peg

49. Bis-(P-Hydroxy-Phenyl)-Pyridyl-2-Methane Glucuronide beta-glucuronidase
   Bis-(P-Hydroxy-Phenyl)-Pyridyl-2-Methane Glucuronide + Water → (Bis-(P-Hydroxyphenyl)-Pyridyl-2-Methane + D-glucuronate + proton  (cytosol)
   Genes: 1169327.3.4001_56.peg

50. BILR M10 beta-glucuronidase
   BILR M10 + Water → BILR 355 + D-glucuronate + proton  (cytosol)
   Genes: 1169327.3.4001_56.peg

51. BILR M12 beta-glucuronidase
   BILR M12 + Water → BILR M7 + D-glucuronate + proton  (cytosol)
   Genes: 1169327.3.4001_56.peg

52. BILR M15 beta-glucuronidase
   BILR M15 + Water → BILR M14 + D-glucuronate + proton  (cytosol)
   Genes: 1169327.3.4001_56.peg

53. BILR M16 beta-glucuronidase
   BILR M16 + Water → BILR 355 + D-glucuronate + proton  (cytosol)
   Genes: 1169327.3.4001_56.peg

54. Bosentan Glucuronide beta-glucuronidase
   Bosentan Glucuronide + Water → Bosentan + D-glucuronate + proton  (cytosol)
   Genes: 1169327.3.4001_56.peg

55. Benzoic Acid Glucuronide beta-glucuronidase
   Benzoic Acid Glucuronide + Water → benzoate + D-glucuronate + proton  (cytosol)
   Genes: 1169327.3.4001_56.peg

56. S-carboxy ibuprofen beta-glucuronidase
   S-carboxy ibuprofen glucuronide + Water → S-carboxy ibuprofen + D-glucuronate + proton  (cytosol)
   Genes: 1169327.3.4001_56.peg

57. Carbamazepine Glucuronide beta-glucuronidase
   Carbamazepine Glucuronide + Water → Carbamazepine + D-glucuronate  (cytosol)
   Genes: 1169327.3.4001_56.peg

58. Cytochrome Cbb3 oxidase (Ubiquinol), periplasmatic
   4 proton [cytosol] + 0.5 O2 [cytosol] + Ubiquinol-8 [cytosol] → Water [cytosol] + 4 proton [periplasm] + Ubiquinone-8 [cytosol]

59. CD6168 Glucuronide beta-glucuronidase
   CD6168 Glucuronide + Water → CD6168 + D-glucuronate + 2 proton  (cytosol)
   Genes: 1169327.3.4001_56.peg

60. Chloramphenicol 3-Glucuronide beta-glucuronidase
   Chloramphenicol 3-Glucuronide + Water → Chloramphenicol + D-glucuronate  (cytosol)
   Genes: 1169327.3.4001_56.peg

61. Carboxycelecoxib Glucuronide beta-glucuronidase
   Carboxycelecoxib Glucuronide + Water → Carboxycelecoxib + D-glucuronate + proton  (cytosol)
   Genes: 1169327.3.4001_56.peg

62. Celecoxib Glucuronide beta-glucuronidase
   Celecoxib Glucuronide + Water → Celecoxib + D-glucuronate  (cytosol)
   Genes: 1169327.3.4001_56.peg

63. Clopidogrel Acyl-Beta-D-Glucuronide beta-glucuronidase
   Clopidogrel Acyl-Beta-D-Glucuronide + Water → Clopidogrel Carboxylic Acid + D-glucuronate  (cytosol)
   Genes: 1169327.3.4001_56.peg

64. cerivastatin-M1-glucuronide beta-glucuronidase
   cerivastatin-M1-glucuronide + Water → cerivastatin-M1 + D-glucuronate  (cytosol)
   Genes: 1169327.3.4001_56.peg

65. cerivastatin-M23-glucuronide beta-glucuronidase
   cerivastatin-M23-glucuronide + Water → cerivastatin-M23 + D-glucuronate  (cytosol)
   Genes: 1169327.3.4001_56.peg

66. Deaminated Amiodarone Glucuronide (M14) beta-glucuronidase
   Deaminated Amiodarone Glucuronide (M14) + Water → Deaminated Amiodarone (M5) + D-glucuronate  (cytosol)
   Genes: 1169327.3.4001_56.peg

67. Diclofenac Acyl Glucuronide beta-glucuronidase
   Diclofenac Acyl Glucuronide + Water → Diclofenac + D-glucuronate + proton  (cytosol)
   Genes: 1169327.3.4001_56.peg

68. Di-N-Desethylamiodarone Glucuronide Conjugate (DDEA_Glc) beta-glucuronidase
   Di-N-Desethylamiodarone Glucuronide Conjugate (DDEA_Glc) + Water → Di-N-Desethylamiodarone (DDEA) + D-glucuronate  (cytosol)
   Genes: 1169327.3.4001_56.peg

69. Desmethylastemozole Glucuronide beta-glucuronidase
   Desmethylastemozole Glucuronide + Water → Desmethylastemizole + D-glucuronate  (cytosol)
   Genes: 1169327.3.4001_56.peg

70. Digoxin 16-Glucuronide beta-glucuronidase
   Digoxin 16-Glucuronide + Water → Digoxin + D-glucuronate + proton  (cytosol)
   Genes: 1169327.3.4001_56.peg

71. Deleobuvir Glucuronide beta-glucuronidase
   Deleobuvir Glucuronide + Water → Deleobuvir + D-glucuronate + 2 proton  (cytosol)
   Genes: 1169327.3.4001_56.peg

72. Donepezil Metabolite M11 beta-glucuronidase
   Donepezil Metabolite M11 + Water → 6-O-Desmethyldonepezil + D-glucuronate  (cytosol)
   Genes: 1169327.3.4001_56.peg

73. Donepezil Metabolite M12 beta-glucuronidase
   Donepezil Metabolite M12 + Water → 5-O-Desmethyl Donepezil + D-glucuronate  (cytosol)
   Genes: 1169327.3.4001_56.peg

74. Donepezil Metabolite M13 beta-glucuronidase
   Donepezil Metabolite M13 + Water → Donepezil Metabolite M9 + D-glucuronate  (cytosol)
   Genes: 1169327.3.4001_56.peg

75. Donepezil Metabolite M14 beta-glucuronidase
   Donepezil Metabolite M14 + Water → Donepezil Metabolite M9 + D-glucuronate  (cytosol)
   Genes: 1169327.3.4001_56.peg

76. Etravarine Dihydroxylated Glucuronide beta-glucuronidase
   Etravarine Dihydroxylated Glucuronide + Water → Etravarine Dihydroxylated (M4, M5, M6) + D-glucuronate + proton  (cytosol)
   Genes: 1169327.3.4001_56.peg

77. Dihydroxyvoriconazole Glucuronide beta-glucuronidase
   Dihydroxyvoriconazole Glucuronide + Water → Dihydroxyvoriconazole + D-glucuronate + proton  (cytosol)
   Genes: 1169327.3.4001_56.peg

78. Dextrorphan O-Glucuronide beta-glucuronidase
   Dextrorphan O-Glucuronide + Water → Dextrorphan + D-glucuronate + proton  (cytosol)
   Genes: 1169327.3.4001_56.peg

79. Efavirenz Glucuronide beta-glucuronidase
   Efavirenz Glucuronide + Water → Efavirenz + D-glucuronate + proton  (cytosol)
   Genes: 1169327.3.4001_56.peg

80. Eltrombopag Glucuronide (M2) beta-glucuronidase
   Eltrombopag Glucuronide (M2) + Water → Eltrombopag + D-glucuronate + proton  (cytosol)
   Genes: 1169327.3.4001_56.peg

81. Eltrombopag M4 (Glucuronide Conjugate) beta-glucuronidase
   Eltrombopag M4 (Glucuronide Conjugate) + Water → D-glucuronate + proton + Sb_Y (Intermediate Of M4)  (cytosol)
   Genes: 1169327.3.4001_56.peg

82. Estradiol-17-glucuronide beta-glucuronidase
   17beta-estradiol 3-glucosiduronic acid + Water → Estradiol c + D-glucuronate + proton  (cytosol)
   Genes: 1169327.3.4001_56.peg

83. Estriol-16-glucuronide beta-glucuronidase
   16-Glucuronide-estriol + Water → Estriol c + D-glucuronate + proton  (cytosol)
   Genes: 1169327.3.4001_56.peg

84. Estrone-3-glucuronide beta-glucuronidase
   estrone 3-glucosiduronic acid + Water → Estrone cytosol + D-glucuronate + proton  (cytosol)
   Genes: 1169327.3.4001_56.peg

85. Ezetimibe Glucuronide beta-glucuronidase
   Ezetimibe Glucuronide + Water → Ezetimibe + D-glucuronate  (cytosol)
   Genes: 1169327.3.4001_56.peg

86. Cytosine Deaminase (5-Fluorocytosine)
   5-Fluorocytosine + Water + proton → 5-Fluorouracil + Ammonium  (cytosol)
   Genes: 1169327.3.2589.peg

87. Cytosine Deaminase (5-Fluorocytosine), periplasmatic
   5-Fluorocytosine + Water + proton → 5-Fluorouracil + Ammonium  (periplasm)

88. fluvstatin-glucuronide beta-glucuronidase
   fluvstatin-glucuronide + Water → fluvastatin + D-glucuronate  (cytosol)
   Genes: 1169327.3.4001_56.peg

89. des-isopropyl-dihydro-fluvastatin-tetranor-glucuronide beta-glucuronidase
   des-isopropyl-dihydro-fluvastatin-tetranor-glucuronide + Water → des-isopropyl-dihydro-fluvastatin-tetranor + D-glucuronate  (cytosol)
   Genes: 1169327.3.4001_56.peg

90. Galantamine Glucuronide beta-glucuronidase
   Galantamine Glucuronide + Water → D-glucuronate + Galantamine  (cytosol)
   Genes: 1169327.3.4001_56.peg

91. Gemfibrozil 1-O-Beta-Glucuronide beta-glucuronidase
   Gemfibrozil 1-O-Beta-Glucuronide + Water → D-glucuronate + Gemfibrozil + proton  (cytosol)
   Genes: 1169327.3.4001_56.peg

92. M3 Glucuronide beta-glucuronidase
   M3 Glucuronide + Water → D-glucuronate + Gemfibrozil M3 (Benzoic Acid Metabolite) + proton  (cytosol)
   Genes: 1169327.3.4001_56.peg

93. M2 Glucuronide beta-glucuronidase
   M2 Glucuronide + Water → D-glucuronate + Gemfibrozil M2 (Benzyl Alcohol Metabolite) + proton  (cytosol)
   Genes: 1169327.3.4001_56.peg

94. M1 Glucuronide beta-glucuronidase
   M1 Glucuronide + Water → D-glucuronate + Gemfibrozil M1 (4-Ring Hydroxylated Metabolite) + proton  (cytosol)
   Genes: 1169327.3.4001_56.peg

95. glucuronide-thiomethyl-acetaminophen conjugate beta-glucuronidase
   glucuronide-thiomethyl-acetaminophen conjugate + Water → D-glucuronate + thiomethyl-conjugate-acetaminophen  (cytosol)
   Genes: 1169327.3.4001_56.peg

96. H+/K+ Gastric/Non-Gastric P-ATPase And ABC ATPase, periplasmatic, EC 3.6.3.10, 3.6.3.12
   ATP [cytosol] + Water [cytosol] + potassium [periplasm] → ADP [cytosol] + proton [periplasm] + potassium [cytosol] + hydrogenphosphate [cytosol]

97. Hesperetin 3 7-Diglucuronide beta-glucuronidase
   Water + Hesperetin 3,7-Diglucuronide → D-glucuronate + Hesperetin 7-O-Glucuronide (Aglycone Of Hesperidin)  (cytosol)
   Genes: 1169327.3.4001_56.peg

98. Hesperetin 7-O-Glucuronide (Aglycone Of Hesperidin) beta-glucuronidase
   Water + Hesperetin 7-O-Glucuronide (Aglycone Of Hesperidin) → D-glucuronate + Hesperetin  (cytosol)
   Genes: 1169327.3.4001_56.peg

99. Hesperetin 3 7-Diglucuronide beta-glucuronidase
   Water + Hesperetin 3,7-Diglucuronide → D-glucuronate + Hesperetin 3-O-Glucuronide (Aglycone Of Hesperidin)  (cytosol)
   Genes: 1169327.3.4001_56.peg

100. Hesperetin 3-O-Glucuronide (Aglycone Of Hesperidin) beta-glucuronidase
   Water + Hesperetin 3-O-Glucuronide (Aglycone Of Hesperidin) → D-glucuronate + Hesperetin  (cytosol)
   Genes: 1169327.3.4001_56.peg

101. Hesperetin 3-O-Glucuronide 7-Sulfate beta-glucuronidase
   Water + Hesperetin 3-O-Glucuronide 7-Sulfate → D-glucuronate + proton + Hesperetin 7-O-Sulfate  (cytosol)
   Genes: 1169327.3.4001_56.peg

102. Hesperetin 7-O-Glucuronide 3-Sulfate beta-glucuronidase
   Water + Hesperetin 7-O-Glucuronide 3-Sulfate → D-glucuronate + proton + Hesperetin 3-O-Sulfate  (cytosol)
   Genes: 1169327.3.4001_56.peg

103. ibuprofen acyl glucuronide beta-glucuronidase
   Water + ibuprofen acyl glucuronide → D-glucuronate + proton + ibuprofen-S  (cytosol)
   Genes: 1169327.3.4001_56.peg

104. Indomethacin Glucuronide beta-glucuronidase
   Water + Indomethacin Glucuronide → D-glucuronate + proton + Indomethacin  (cytosol)
   Genes: 1169327.3.4001_56.peg

105. Indanyl Glucuronide M1 beta-glucuronidase
   Water + Indanyl Glucuronide M1 → D-glucuronate + proton + Indinavir  (cytosol)
   Genes: 1169327.3.4001_56.peg

106. 5-aminosalicylic acid acetylation
   Acetyl-CoA + Isoniazid ⇌ N-Acetylisoniazid + Coenzyme A  (cytosol)
   Genes: 1169327.3.3891_48.peg

107. Isosorbide 5-Mononitrate 2-Beta-D-Glucuronide beta-glucuronidase
   Water + Isosorbide 5-Mononitrate 2-Beta-D-Glucuronide → D-glucuronate + Isosorbide 5-Mononitrate  (cytosol)
   Genes: 1169327.3.4001_56.peg

108. Ketoprofen Glucuronide beta-glucuronidase
   Water + Ketoprofen Glucuronide → D-glucuronate + proton + Ketoprofen (2-(3-Benzoylphenyl)Propionic Acid)  (cytosol)
   Genes: 1169327.3.4001_56.peg

109. Losartan-N1-glucuronide beta-glucuronidase
   Water + Losartan-N1-glucuronide → D-glucuronate + proton + Losartan  (cytosol)
   Genes: 1169327.3.4001_56.peg

110. Losartan-M4 (glucuronide derivative) beta-glucuronidase
   Water + Losartan-M4 (glucuronide derivative) → D-glucuronate + proton + Losartan-E3174/ losartan-M6  (cytosol)
   Genes: 1169327.3.4001_56.peg

111. Losartan-N2-glucuronide / Losartan-M7 beta-glucuronidase
   Water + Losartan-N2-glucuronide / Losartan-M7 → D-glucuronate + proton + Losartan  (cytosol)
   Genes: 1169327.3.4001_56.peg

112. Midazolam-glucuronide beta-glucuronidase
   Water + Midazolam-Glucuronide → D-glucuronate + proton + Midazolam  (cytosol)
   Genes: 1169327.3.4001_56.peg

113. Midazolam Glucuronide beta-glucuronidase
   Water + Midazolam Glucuronide → D-glucuronate + Midazolam  (cytosol)
   Genes: 1169327.3.4001_56.peg

114. Misonidazole Glucuronide beta-glucuronidase
   Water + Misonidazole Glucuronide → D-glucuronate + Misonidazole  (cytosol)
   Genes: 1169327.3.4001_56.peg

115. Morphine 3-Glucuronide beta-glucuronidase
   Water + Morphine 3-Glucuronide → D-glucuronate + proton + Morphine  (cytosol)
   Genes: 1169327.3.4001_56.peg

116. Morphine 6-Glucuronide beta-glucuronidase
   Water + Morphine 6-Glucuronide → D-glucuronate + proton + Morphine  (cytosol)
   Genes: 1169327.3.4001_56.peg

117. Metronidazole Beta-D-Glucuronide beta-glucuronidase
   Water + Metronidazole Beta-D-Glucuronide → D-glucuronate + Metronidazole  (cytosol)
   Genes: 1169327.3.4001_56.peg

118. Nisoldipine (M5) Glucuronide beta-glucuronidase
   Water + Nisoldipine (M5) Glucuronide → D-glucuronate + proton + Nisoldipine (M5)  (cytosol)
   Genes: 1169327.3.4001_56.peg

119. Norverapamil Glucuronide beta-glucuronidase
   Water + proton + Norverapamil Glucuronide → D-glucuronate + Norverapamil  (cytosol)
   Genes: 1169327.3.4001_56.peg

120. beta-glucuronidase reaction product export Norverapamil, periplasmatic
   Norverapamil [cytosol] → Norverapamil [periplasm]

121. N-Hydroxylated Phenacetin Glucuronide beta-glucuronidase
   N-Hydroxylated Phenacetin Glucuronide + Water → N-Hydroxylated Phenacetin + D-glucuronate  (cytosol)
   Genes: 1169327.3.4001_56.peg

122. O-Desmethylepigalantamine Glucuronide beta-glucuronidase
   Water + O-Desmethylepigalantamine Glucuronide → D-glucuronate + O-Desmethylepigalantamine  (cytosol)
   Genes: 1169327.3.4001_56.peg

123. O-Desmethylgalantamine Glucuronide beta-glucuronidase
   Water + O-Desmethylgalantamine Glucuronide → D-glucuronate + O-Desmethylgalantamine  (cytosol)
   Genes: 1169327.3.4001_56.peg

124. Etravarine Monohydroxylated Glucuronide (M7) beta-glucuronidase
   Water + Etravarine Monohydroxylated Glucuronide (M7) → D-glucuronate + proton + Etravarine Monohydroxylated (M1, M2, M3)  (cytosol)
   Genes: 1169327.3.4001_56.peg

125. Phenobarbital O-Glucuronide beta-glucuronidase
   Water + Phenobarbital O-Glucuronide → D-glucuronate + P-Hydroxyphenobarbital  (cytosol)
   Genes: 1169327.3.4001_56.peg

126. 3-(3-Hydroxyphenyl)Propionate Glucuronide beta-glucuronidase
   Water + 3-(3-Hydroxyphenyl)Propionate Glucuronide → D-glucuronate + p-hydroxyphenylpropionic acid  (cytosol)
   Genes: 1169327.3.4001_56.peg

127. Phenacetin Glucuronide beta-glucuronidase
   Water + Phenacetin Glucuronide → N-Hydroxylated Phenacetin + D-glucuronate  (cytosol)
   Genes: 1169327.3.4001_56.peg

128. Probenecid Acyl Beta-D-Glucuronide beta-glucuronidase
   Water + Probenecid Acyl Beta-D-Glucuronide → D-glucuronate + proton + Probenecid  (cytosol)
   Genes: 1169327.3.4001_56.peg

129. Prontosil Glucuronide beta-glucuronidase
   Water + Prontosil Glucuronide → D-glucuronate + Prontosil  (cytosol)
   Genes: 1169327.3.4001_56.peg

130. Propranolol Glucuronide beta-glucuronidase
   Water + Propranolol Glucuronide → D-glucuronate + Propranolol  (cytosol)
   Genes: 1169327.3.4001_56.peg

131. Paroxetine Mii Glucuronide beta-glucuronidase
   Water + Paroxetine Mii Glucuronide → D-glucuronate + proton + Paroxetine Mii  (cytosol)
   Genes: 1169327.3.4001_56.peg

132. Paroxetine Mi Glucuronide beta-glucuronidase
   Water + Paroxetine Mi Glucuronide → D-glucuronate + proton + Paroxetine Mi  (cytosol)
   Genes: 1169327.3.4001_56.peg

133. pitavastatin-glucuronide beta-glucuronidase
   2 Water + pitavastatin-glucuronide → 2 D-glucuronate + 2 proton + pitavastatin  (cytosol)
   Genes: 1169327.3.4001_56.peg

134. pravastatin glucuronide beta-glucuronidase
   Water + pravastatin glucuronide → D-glucuronate + pravastatin  (cytosol)
   Genes: 1169327.3.4001_56.peg

135. Lactam N-Glucuronide Of R406 beta-glucuronidase
   Water + Lactam N-Glucuronide Of R406 → D-glucuronate + proton + R406  (cytosol)
   Genes: 1169327.3.4001_56.peg

136. Glucuronide R529 beta-glucuronidase
   Water + Glucuronide R529 → D-glucuronate + proton + R529  (cytosol)
   Genes: 1169327.3.4001_56.peg

137. Regorafenib-glucuronide beta-glucuronidase
   Water + regorafenib-N-ß-glucuronide → D-glucuronate + proton + Regorafenib  (cytosol)
   Genes: 1169327.3.4001_56.peg

138. Repaglinide Acyl-Beta-D-Glucuronide beta-glucuronidase
   Water + Repaglinide Acyl-Beta-D-Glucuronide → D-glucuronate + proton + Repaglinide  (cytosol)
   Genes: 1169327.3.4001_56.peg

139. SKF 104557 Carbamyl Glucuronide beta-glucuronidase
   Water + SKF 104557 Carbamyl Glucuronide → Carbon dioxide + D-glucuronate + proton + SKF 104557 (N-Despropyl Ropinirole)  (cytosol)
   Genes: 1169327.3.4001_56.peg

140. SKF 96990 Glucuronide beta-glucuronidase
   Water + SKF 96990 Glucuronide → D-glucuronate + SKF 96990  (cytosol)
   Genes: 1169327.3.4001_56.peg

141. SKF 89124 Glucuronide beta-glucuronidase
   Water + SKF 89124 Glucuronide → D-glucuronate + Hydroxy Ropinirole  (cytosol)
   Genes: 1169327.3.4001_56.peg

142. rosuvastatin-glucuronide beta-glucuronidase
   2 Water + rosuvastatin-glucuronide → 2 D-glucuronate + 2 proton + rosuvastatin  (cytosol)
   Genes: 1169327.3.4001_56.peg

143. R-6-Hydroxywarfarin Glucuronate beta-glucuronidase
   R-6-Hydroxywarfarin Glucuronate + Water → R-6-Hydroxywarfarin + D-glucuronate + 2 proton  (cytosol)
   Genes: 1169327.3.4001_56.peg

144. R-7-Hydroxy Warfarin Glucuronate beta-glucuronidase
   R-7-Hydroxy Warfarin Glucuronate + Water → R-7-Hydroxywarfarin + D-glucuronate + 2 proton  (cytosol)
   Genes: 1169327.3.4001_56.peg

145. R-8-Hydroxywarfarin Glucuronate beta-glucuronidase
   R-8-Hydroxywarfarin Glucuronate + Water → R-8-Hydroxywarfarin + D-glucuronate + 2 proton  (cytosol)
   Genes: 1169327.3.4001_56.peg

146. SCH 488128 beta-glucuronidase
   Water + SCH 488128 → Ezetimibe + D-glucuronate  (cytosol)
   Genes: 1169327.3.4001_56.peg

147. SCH 57871 Glucuronide beta-glucuronidase
   Water + SCH 57871 Glucuronide → D-glucuronate + SCH 57871  (cytosol)
   Genes: 1169327.3.4001_56.peg

148. Selenate reductase (2-demethylmenaquinone), periplasmatic
   2-Demethylmenaquinol 8 [cytosol] + selenate [periplasm] → 2-Demethylmenaquinone 8 [cytosol] + Water [periplasm] + selenite [periplasm]

149. Selenate reductase (Menaquinol), periplasmatic
   Menaquinol 8 [cytosol] + selenate [periplasm] → Water [periplasm] + Menaquinone 8 [cytosol] + selenite [periplasm]

150. Nw 1689 Acyl Glucuronide beta-glucuronidase
   Water + Nw 1689 Acyl Glucuronide → D-glucuronate + proton + Nw 1689 (N-Dealkylated Safinamide)  (cytosol)
   Genes: 1169327.3.4001_56.peg

151. Sulfathiazole Glucuronide beta-glucuronidase
   Water + Sulfathiazole Glucuronide → D-glucuronate + Sulfathiazole  (cytosol)
   Genes: 1169327.3.4001_56.peg

152. simvastatin-acyl-glucuronide beta-glucuronidase
   Water + simvastatin-acyl-glucuronide → D-glucuronate + proton + simvastatin dihydroxy acid form  (cytosol)
   Genes: 1169327.3.4001_56.peg

153. 2-Sulfamoylacetylphenol Glucuronide beta-glucuronidase
   Water + 2-Sulfamoylacetylphenol Glucuronide → D-glucuronate + proton + 2-Sulfamoylacetylphenol  (cytosol)
   Genes: 1169327.3.4001_56.peg

154. SN38 glucuronide beta-glucuronidase
   Water + SN38 glucuronide → D-glucuronate + proton + SN-38  (cytosol)
   Genes: 1169327.3.4001_56.peg

155. Sulfinpyrazone Glucuronide beta-glucuronidase
   Water + Sulfinpyrazone Glucuronide → D-glucuronate + Sulfinpyrazone  (cytosol)
   Genes: 1169327.3.4001_56.peg

156. Sulfinpyrazone Sulfone Glucuronide beta-glucuronidase
   Water + Sulfinpyrazone Sulfone Glucuronide → D-glucuronate + Sulfinpyrazone Sulfone  (cytosol)
   Genes: 1169327.3.4001_56.peg

157. Sitagliptin M3 (Ether Glucuronide Conjugate Of A Hydroxylated Derivative) beta-glucuronidase
   Water + Sitagliptin M3 (Ether Glucuronide Conjugate Of A Hydroxylated Derivative) → D-glucuronate + Sitagliptin  (cytosol)
   Genes: 1169327.3.4001_56.peg

158. Sitagliptin M4 (N-Carbomyl Glucuronide Conjugate) beta-glucuronidase
   Water + proton + Sitagliptin M4 (N-Carbomyl Glucuronide Conjugate) → Carbon dioxide + D-glucuronate + Sitagliptin  (cytosol)
   Genes: 1169327.3.4001_56.peg

159. S-4-Hydroxywarfarin Glucuronate beta-glucuronidase
   S-4-Hydroxywarfarin Glucuronate + Water → S-4-Hydroxywarfarin + D-glucuronate + 2 proton  (cytosol)
   Genes: 1169327.3.4001_56.peg

160. S-6-Hydroxywarfarin Glucuronate beta-glucuronidase
   S-6-Hydroxywarfarin Glucuronate + Water → S-6-Hydroxywarfarin + D-glucuronate + 2 proton  (cytosol)
   Genes: 1169327.3.4001_56.peg

161. N-(2-Methyl-3-Chlorophenyl)-Anthranilic Acid beta-glucuronidase
   Water + N-(2-Methyl-3-Chlorophenyl)-Anthranilic Acid → D-glucuronate + proton + Tolfenamic Acid  (cytosol)
   Genes: 1169327.3.4001_56.peg

162. Troglitazone Glucuronide beta-glucuronidase
   Water + Troglitazone Glucuronide → D-glucuronate + Troglitazone  (cytosol)
   Genes: 1169327.3.4001_56.peg

163. NAD(P) transhydrogenase, periplasmatic, EC 1.6.1.1
   2 proton [periplasm] + Nicotinamide adenine dinucleotide - reduced [cytosol] + Nicotinamide adenine dinucleotide phosphate [cytosol] → 2 proton [cytosol] + Nicotinamide adenine dinucleotide [cytosol] + Nicotinamide adenine dinucleotide phosphate - reduced [cytosol]

164. N-(2-Hydroxymethyl-3-Chlorophenyl)-Anthranilic Acid beta-glucuronidase
   Water + N-(2-Hydroxymethyl-3-Chlorophenyl)-Anthranilic Acid → D-glucuronate + proton + Tolfenamic Acid 2  (cytosol)
   Genes: 1169327.3.4001_56.peg

165. N-(2-Hydroxymethyl-3-Chloro-4-Hydroxyphenyl)-Anthranilic Acid beta-glucuronidase
   Water + N-(2-Hydroxymethyl-3-Chloro-4-Hydroxyphenyl)-Anthranilic Acid → D-glucuronate + proton + Tolfenamic Acid 2A  (cytosol)
   Genes: 1169327.3.4001_56.peg

166. N-(2-Formyl-3-Chlorophenyl) Anthranilic Acid beta-glucuronidase
   Water + N-(2-Formyl-3-Chlorophenyl) Anthranilic Acid → D-glucuronate + proton + Tolfenamic Acid 3  (cytosol)
   Genes: 1169327.3.4001_56.peg

167. Tolfenamic Acid M4A beta-glucuronidase
   Water + Tolfenamic Acid M4A → D-glucuronate + proton + Tolfenamic Acid 1A  (cytosol)
   Genes: 1169327.3.4001_56.peg

168. N-(2-Methyl-3- Chloro-4-Hydroxyphenyl)-Anthranilic Acid beta-glucuronidase
   Water + N-(2-Methyl-3- Chloro-4-Hydroxyphenyl)-Anthranilic Acid → D-glucuronate + proton + Tolfenamic Acid 1A  (cytosol)
   Genes: 1169327.3.4001_56.peg

169. Tolfenamic Acid M5A beta-glucuronidase
   Water + Tolfenamic Acid M5A → D-glucuronate + Tolfenamic Acid 1B  (cytosol)
   Genes: 1169327.3.4001_56.peg

170. Tolfenamic Acid M5B beta-glucuronidase
   Water + Tolfenamic Acid M5B → D-glucuronate + N-(2-Methyl-3-Chloro-5-Hydroxyphenyl)-Anthranilic Acid  (cytosol)
   Genes: 1169327.3.4001_56.peg

171. N-(2-Methyl-3-Chloro-5-Hydroxyphenyl)-Anthranilic Acid beta-glucuronidase
   Water + N-(2-Methyl-3-Chloro-5-Hydroxyphenyl)-Anthranilic Acid → D-glucuronate + proton + Tolfenamic Acid 1B  (cytosol)
   Genes: 1169327.3.4001_56.peg

172. N-(2-Carboxy-3-Chlorophenyl)-Anthranilic Acid beta-glucuronidase
   Water + N-(2-Carboxy-3-Chlorophenyl)-Anthranilic Acid → D-glucuronate + proton + Tolfenamic Acid 4  (cytosol)
   Genes: 1169327.3.4001_56.peg

173. N-(2-Methyl-3-Chloro-4-Metoxyphenyl)-Anthranilic Acid beta-glucuronidase
   Water + N-(2-Methyl-3-Chloro-4-Metoxyphenyl)-Anthranilic Acid → D-glucuronate + proton + Tolfenamic Acid 1X  (cytosol)
   Genes: 1169327.3.4001_56.peg

174. Telmisartan Glucuronide beta-glucuronidase
   Water + Telmisartan Glucuronide → D-glucuronate + proton + Telmisartan  (cytosol)
   Genes: 1169327.3.4001_56.peg

175. Tolcapone N-Acetyl Amino Glucuronide beta-glucuronidase
   Water + Tolcapone N-Acetyl Amino Glucuronide → D-glucuronate + Tolcapone N-Acetyl Amino Metabolite  (cytosol)
   Genes: 1169327.3.4001_56.peg

176. Tolcapone Amine Glucuronide beta-glucuronidase
   Water + Tolcapone Amine Glucuronide → D-glucuronate + Tolcapone Amine Derivative  (cytosol)
   Genes: 1169327.3.4001_56.peg

177. Tolcapone 3-Beta-D-Glucuronide beta-glucuronidase
   Water + Tolcapone 3-Beta-D-Glucuronide → D-glucuronate + Tolcapone  (cytosol)
   Genes: 1169327.3.4001_56.peg

178. Tempol 1-O-Glucuronide And 4-O-Glucoside beta-glucuronidase
   Water + Tempol 1-O-Glucuronide And 4-O-Glucoside → D-glucuronate + proton + Tempol 4-O-Glucoside  (cytosol)
   Genes: 1169327.3.4001_56.peg

179. Tempol 4-O-Glucuronide beta-glucuronidase
   Water + Tempol 4-O-Glucuronide → D-glucuronate + proton + Tempol Hydroxylamine  (cytosol)
   Genes: 1169327.3.4001_56.peg

180. thiomethyl-sulphoxide-acetaminophen-glucuronide beta-glucuronidase
   Water + thiomethyl-sulphoxide-acetaminophen-glucuronide → D-glucuronate + thiomethyl-sulphoxide-conjugate-acetaminophen  (cytosol)
   Genes: 1169327.3.4001_56.peg

181. Eltrombopag M3 (Glucuronide Conjugate) beta-glucuronidase
   2 S-Adenosyl-L-homocysteine + Eltrombopag M3 (Glucuronide Conjugate) + 4 proton + 2 Nicotinamide adenine dinucleotide - reduced → 2 S-Adenosyl-L-methionine + D-glucuronate + 2 Nicotinamide adenine dinucleotide + Sb-611855 (Intermediate Of M3)  (cytosol)
   Genes: 1169327.3.4001_56.peg

182. glucuronide-conjugate of 3-methoxy-acetaminophen beta-glucuronidase
   S-Adenosyl-L-methionine + glucuronide-conjugate of 3-methoxy-acetaminophen + Water → 3-methoxy-acetaminophen + S-Adenosyl-L-homocysteine + D-glucuronate + proton  (cytosol)
   Genes: 1169327.3.4001_56.peg

Genes: 1169327.3.4001_56.peg, 1169327.3.4684_36.peg, 1169327.3.3891_48.peg, 1169327.3.2589.peg